Nicotinate and nicotinamide metabolism - Coxiella burnetii CbuG_Q212
KEGG pathway cbg00760
Organism: Coxiella burnetii CbuG_Q212 (Prokaryotes > Bacteria > other Gammaproteobacteria > Coxiella)
The steps and any description are KEGG's general ones. This genome's genes are matched to them by orthology.
Class: Metabolism > Metabolism of cofactors and vitamins

## NAD biosynthesis, aspartate => quinolinate => NAD (module M00115, complete in this genome)
1. L-Aspartate => Iminoaspartate. L-Aspartate + Oxygen <=> Iminoaspartate + Hydrogen peroxide (R00481, EC 1.4.3.16). Catalysed by L-aspartate oxidase: nadB (CbuG_1911).
2. Iminoaspartate => Quinolinate. Quinolinate + 2 H2O + Orthophosphate <=> Iminoaspartate + Glycerone phosphate (R04292, EC 2.5.1.72). Catalysed by quinolinate synthase: nadA (CbuG_1410).
3. Quinolinate => Nicotinate D-ribonucleotide. Nicotinate D-ribonucleotide + Diphosphate + CO2 <=> Quinolinate + 5-Phospho-alpha-D-ribose 1-diphosphate (R03348, EC 2.4.2.19). Catalysed by nicotinate-nucleotide pyrophosphorylase (carboxylating): madC (CbuG_1918).
4. Nicotinate D-ribonucleotide <=> Deamino-NAD+. ATP + Nicotinate D-ribonucleotide <=> Diphosphate + Deamino-NAD+ (R03005, EC 2.7.7.18). Catalysed by nicotinate-nucleotide adenylyltransferase: nadD (CbuG_1441).
5. Deamino-NAD+ => NAD+. ATP + Deamino-NAD+ + L-Glutamine + H2O <=> AMP + Diphosphate + NAD+ + L-Glutamate (R00257, EC 6.3.5.1). Catalysed by NAD+ synthase (glutamine-hydrolysing): nadE (CbuG_1143).

## Further reactions
- Succinate semialdehyde => Succinate. Succinate semialdehyde + NAD+ + H2O <=> Succinate + NADH + H+ (R00713, EC 1.2.1.16). Catalysed by succinate-semialdehyde dehydrogenase / glutarate-semialdehyde dehydrogenase: CbuG_0805.
- Succinate semialdehyde => Succinate. Succinate semialdehyde + NADP+ + H2O <=> Succinate + NADPH + H+ (R00714, EC 1.2.1.16, 1.2.1.79). Catalysed by succinate-semialdehyde dehydrogenase / glutarate-semialdehyde dehydrogenase: CbuG_0805.
- Nicotinate D-ribonucleotide <=> Nicotinate. Nicotinate D-ribonucleotide + Diphosphate + ADP + Orthophosphate <=> Nicotinate + 5-Phospho-alpha-D-ribose 1-diphosphate + ATP + H2O + H+ (R01724, EC 6.3.4.21). Catalysed by nicotinate phosphoribosyltransferase: CbuG_0975.
- Nicotinate D-ribonucleotide => Nicotinate D-ribonucleoside. Nicotinate D-ribonucleotide + H2O <=> Nicotinate D-ribonucleoside + Orthophosphate (R03346, EC 3.1.3.5). Catalysed by 5'-nucleotidase: CbuG_0777; 5'/3'-nucleotidase: surE (CbuG_0349).
- Nicotinate D-ribonucleoside <=> Nicotinate. Nicotinate D-ribonucleoside + Orthophosphate <=> Nicotinate + alpha-D-Ribose 1-phosphate + H+ (R02295, EC 2.4.2.1). Catalysed by purine-nucleoside phosphorylase: xapA (CbuG_0284).
- Nicotinamide => Nicotinate. Nicotinamide + H2O <=> Nicotinate + Ammonia (R01268, EC 3.5.1.19). Catalysed by nicotinamidase/pyrazinamidase: CbuG_0974.
- Nicotinamide D-ribonucleotide <=> NAD+. ATP + Nicotinamide D-ribonucleotide <=> Diphosphate + NAD+ (R00137, EC 2.7.7.18). Catalysed by nicotinate-nucleotide adenylyltransferase: nadD.
- NAD+ => NADP+. ATP + NAD+ <=> ADP + NADP+ (R00104, EC 2.7.1.23). Catalysed by NAD+ kinase: CbuG_0712.
- NAD+ <=> NADP+. NADPH + NAD+ + H+ <=> NADP+ + NADH + H+ (R13176, EC 7.1.1.1). Catalysed by proton-translocating NAD(P)+ transhydrogenase subunit alpha: pntAB (CbuG_0314), CbuG_0316; proton-translocating NAD(P)+ transhydrogenase subunit beta: pntB (CbuG_0313).
- Nicotinamide D-ribonucleotide => Nicotinate D-ribonucleotide. Nicotinamide D-ribonucleotide + H2O <=> Nicotinate D-ribonucleotide + Ammonia (R02322, EC 3.5.1.42). Catalysed by nicotinamide-nucleotide amidase: CbuG_0949.
- Nicotinamide D-ribonucleotide => Nicotinamide-beta-riboside. Nicotinamide D-ribonucleotide + H2O <=> Nicotinamide-beta-riboside + Orthophosphate (R02323, EC 3.1.3.5). Catalysed by 5'-nucleotidase: CbuG_0777; 5'/3'-nucleotidase: surE.
- Nicotinamide-beta-riboside <=> Nicotinamide. Nicotinamide-beta-riboside + Orthophosphate <=> Nicotinamide + alpha-D-Ribose 1-phosphate (R02294, EC 2.4.2.1). Catalysed by purine-nucleoside phosphorylase: xapA.

## Modules complete in this genome
- NAD biosynthesis, aspartate => quinolinate => NAD (M00115)
